KBase model GCF_000953655.1: Glycolysis / Gluconeogenesis
Organism: Legionella hackeliae
18 reactions and 24 genes.
The model file names no subsystems; reactions are grouped by the subsystem or pathway that their identifiers have in BiGG, VMH, KEGG or MetaCyc, so a group may be only a fragment of its pathway.

reaction | equation | compartment | EC | gene rule | PMID
D-Glyceraldehyde-3-phosphate:NAD+ oxidoreductase(phosphorylating) | NAD + Phosphate + Glyceraldehyde3-phosphate <-> NADH + H+ + 1,3-Bisphospho-D-glycerate | cytosol | 1.2.1.12, 1.2.1.59 | LHA_RS01205 | -
ATP:3-phospho-D-glycerate 1-phosphotransferase | ATP + 3-Phosphoglycerate <-> ADP + 1,3-Bisphospho-D-glycerate | cytosol | 2.7.2.3 | LHA_RS01210 | -
3-Phospho-D-glyceroyl phosphate phosphohydrolase | H2O + 1,3-Bisphospho-D-glycerate -> Phosphate + H+ + 3-Phosphoglycerate | cytosol | 3.6.1.7 | LHA_RS08450 | -
2-Phospho-D-glycerate 2,3-phosphomutase | 2-Phospho-D-glycerate <-> 3-Phosphoglycerate | cytosol | 5.4.2.1, 5.4.2.11, 5.4.2.12 | LHA_RS02775 | -
(S)-Lactate:NAD+ oxidoreductase | NAD + L-Lactate <-> NADH + Pyruvate + H+ | cytosol | 1.1.1.27 | LHA_RS02315 and LHA_RS01995 | -
ATP:pyruvate 2-O-phosphotransferase | ATP + Pyruvate <-> ADP + Phosphoenolpyruvate + H+ | cytosol | 2.7.1.40 | LHA_RS01215 | -
2-phospho-D-glycerate hydro-lyase (phosphoenolpyruvate-forming) | 2-Phospho-D-glycerate <-> H2O + Phosphoenolpyruvate | cytosol | 4.2.1.11 | LHA_RS12460 | -
pyruvate:thiamin diphosphate acetaldehydetransferase (decarboxylating) | Pyruvate + TPP + H+ -> CO2 + 2-Hydroxyethyl-ThPP | cytosol | 1.2.4.1, 2.2.1.6, 4.1.1.1 | LHA_RS07715 or LHA_RS08810 | -
2-(alpha-Hydroxyethyl)thiamine diphosphate:lipoamide | Lipoamide + 2-Hydroxyethyl-ThPP <-> TPP + S-Acetyldihydrolipoamide | cytosol | 1.2.4.1 | LHA_RS08810 | -
acetyl-CoA:enzyme N6-(dihydrolipoyl)lysine S-acetyltransferase | Acetyl-CoA + Dihydrolipoamide <-> CoA + S-Acetyldihydrolipoamide | cytosol | 2.3.1.12 | LHA_RS08805 | -
D-glyceraldehyde-3-phosphate aldose-ketose-isomerase | Glyceraldehyde3-phosphate <-> Glycerone-phosphate | cytosol | 5.3.1.1 | LHA_RS13930 | -
ATP:beta-D-glucose 6-phosphotransferase | ATP + beta-D-Glucose <-> ADP + H+ + beta-D-Glucose 6-phosphate | cytosol | 2.7.1.1, 2.7.1.2 | LHA_RS07045 | -
beta-D-Glucose 6-phosphate ketol-isomerase | beta-D-Glucose 6-phosphate <-> D-fructose-6-phosphate | cytosol | 5.3.1.9 | LHA_RS05580 | -
alpha-D-Glucose 6-phosphate ketol-isomerase | D-glucose-6-phosphate <-> beta-D-Glucose 6-phosphate | cytosol | 5.1.3.15, 5.3.1.9 | LHA_RS05580 | -
Ethanol:NAD+ oxidoreductase | NAD + Ethanol <-> NADH + H+ + Acetaldehyde | cytosol | 1.1.1.1, 1.1.1.71 | LHA_RS04535 and LHA_RS08470 and LHA_RS13220 and LHA_RS11955 | -
Acetaldehyde:NAD+ oxidoreductase | H2O + NAD + Acetaldehyde -> NADH + Acetate + 2 H+ | cytosol | 1.2.1.3, 1.2.1.5 | LHA_RS08310 and LHA_RS04540 and LHA_RS01145 | -
Acetate:CoA ligase (AMP-forming) | ATP + CoA + Acetate <-> PPi + AMP + Acetyl-CoA + H+ | cytosol | 6.2.1.1 | LHA_RS01265 | -
alpha-D-Glucose 1-phosphate 1,6-phosphomutase | Glucose-1-phosphate <-> D-glucose-6-phosphate | cytosol | 5.4.2.2, 5.4.2.5 | LHA_RS09250 and LHA_RS02275 | -

Genes: LHA_RS08810, LHA_RS01215, LHA_RS01205, LHA_RS08310, LHA_RS04540, LHA_RS01145, LHA_RS05580, LHA_RS02315, LHA_RS01995, LHA_RS13930, LHA_RS08805, LHA_RS07045, LHA_RS01210, LHA_RS02775, LHA_RS08450, LHA_RS04535, LHA_RS08470, LHA_RS13220, LHA_RS11955, LHA_RS07715, LHA_RS12460, LHA_RS01265, LHA_RS09250, LHA_RS02275